AGORA2 Staphylococcus aureus subsp aureus HO 5096 0412: Histidine metabolism
Organism: Staphylococcus aureus subsp aureus HO 5096 0412
17 reactions and 16 genes.

- ATP + 5-Phospho-alpha-D-ribose 1-diphosphate -> Diphosphate + 1-(5-Phosphoribosyl)-ATP in the cytosol. ATP phosphoribosyltransferase (EC 2.4.2.17), encoded by 1074252.3.2622_1.peg or 1074252.3.2623_2.peg.
- H2O + 1-(5-Phosphoribosyl)-ATP -> H+ + Diphosphate + 1-(5-Phosphoribosyl)-AMP in the cytosol. phosphoribosyl-ATP pyrophosphatase (EC 3.6.1.31), encoded by 1074252.3.2615_5_4.peg.
- H2O + 1-(5-Phosphoribosyl)-AMP -> 1-(5-Phosphoribosyl)-5-[(5-phosphoribosylamino)methylideneamino]imidazole-4-carboxamide in the cytosol. phosphoribosyl-AMP cyclohydrolase (EC 3.5.4.19), encoded by 1074252.3.2615_5_4.peg.
- 1-(5-Phosphoribosyl)-5-[(5-phosphoribosylamino)methylideneamino]imidazole-4-carboxamide <-> 5-[(5-phospho-1-deoxyribulos-1-ylamino)methylideneamino]-1-(5-phosphoribosyl)imidazole-4-carboxamide in the cytosol. 1-(5-phosphoribosyl)-5-[(5-phosphoribosylamino)methylideneamino)imidazole-4-carboxamide isomerase (EC 5.3.1.16), encoded by 1074252.3.2617_6.peg.
- L-glutamine + 5-[(5-phospho-1-deoxyribulos-1-ylamino)methylideneamino]-1-(5-phosphoribosyl)imidazole-4-carboxamide -> 5-Amino-1-(5-Phospho-D-ribosyl)imidazole-4-carboxamide + D-erythro-1-(Imidazol-4-yl)glycerol 3-phosphate + L-glutamate + H+ in the cytosol. Imidazole-glycerol-3-phosphate synthase (EC 2.4.2.-), encoded by 1074252.3.2618_7.peg.
- D-erythro-1-(Imidazol-4-yl)glycerol 3-phosphate -> H2O + 3-(Imidazol-4-yl)-2-oxopropyl phosphate in the cytosol. imidazoleglycerol-phosphate dehydratase (EC 4.2.1.19), encoded by 1074252.3.2619_8.peg.
- 2-Oxoglutarate + L-Histidinol phosphate <-> L-glutamate + 3-(Imidazol-4-yl)-2-oxopropyl phosphate in the cytosol. Histidinol-phosphate aminotransferase (EC 2.6.1.9), encoded by 1074252.3.2620_9.peg.
- H2O + L-Histidinol phosphate -> L-Histidinol + phosphate in the cytosol. histidinol-phosphatase (EC 3.1.3.15), no gene assigned.
- H2O + L-Histidinol + 2 NAD+ -> 3 H+ + L-histidine + 2 NADH in the cytosol. histidinol dehydrogenase (EC 1.1.1.23), encoded by 1074252.3.2621_15.peg.
- L-histidine -> Ammonium + Urocanate in the cytosol. Histidase (EC 4.3.1.3), encoded by SAEMRSA15_RS00040.
- H2O + Urocanate -> 4-Imidazolone-5-propanoate in the cytosol. Urocanase (EC 4.2.1.49), encoded by SAEMRSA15_RS12275.
- 4-Imidazolone-5-propanoate + H2O -> N-Formimidoyl-L-glutamate + H+ in the cytosol. Imidazolonepropionase (EC 3.5.2.7), encoded by SAEMRSA15_RS12270.
- N-Formimidoyl-L-glutamate + H2O + H+ -> Formamide + L-glutamate in the cytosol. formimidoylglutamase (EC 3.5.3.8), encoded by SAEMRSA15_RS12285.
- L-Histidinol + NAD+ <-> H+ + L-Histidinal + NADH in the cytosol. L-histidinol:NAD+ oxidoreductase, encoded by SAEMRSA15_RS14220.
- H2O + L-Histidinal + NAD+ -> 2 H+ + L-histidine + NADH in the cytosol. L-histidinal:NAD+ oxidoreductase, encoded by SAEMRSA15_RS14220.
- H2O + imidazole-4-acetaldehyde + NAD+ -> 2 H+ + imidazol-4-ylacetate + NADH in the cytosol. Imidazole Acetaldeyde Dehydrogenase (EC 1.2.1.3), encoded by SAEMRSA15_RS10105 or SAEMRSA15_RS11180.
- H2O + Indole-3-acetamide -> indole-3-acetate + Ammonium in the cytosol. iad[c] amidohydrolase (EC 3.5.1.4), encoded by SAEMRSA15_RS10670.

Genes: 1074252.3.2622_1.peg, 1074252.3.2623_2.peg, SAEMRSA15_RS12285, SAEMRSA15_RS00040, 1074252.3.2621_15.peg, SAEMRSA15_RS14220, 1074252.3.2620_9.peg, 1074252.3.2618_7.peg, 1074252.3.2619_8.peg, SAEMRSA15_RS10105, SAEMRSA15_RS11180, SAEMRSA15_RS10670, SAEMRSA15_RS12270, 1074252.3.2615_5_4.peg, 1074252.3.2617_6.peg, SAEMRSA15_RS12275